Lactobacillus coryniformis subsp. coryniformis KCTC 3167 = DSM 20001 (Tjmoutinho/Lactobacillus): Benzoate degradation
Organism: Loigolactobacillus coryniformis subsp. coryniformis KCTC 3167 = DSM 20001
4 reactions and 2 genes.
The model file names no subsystems; reactions are grouped by the subsystem or pathway that their identifiers have in BiGG, VMH, KEGG or MetaCyc, so a group may be only a fragment of its pathway.

- H2O + 4-Carboxy-2-hydroxymuconate semialdehyde <-> Formate + H+ + 4-Methylene-2-oxoglutarate in the cytosol. rxn11610 (EC 3.7.1.-), encoded by 913848_._6_._peg_._1517.
- H+ + 4-Carboxymuconolactone -> CO2 + 3-oxoadipate-enol-lactone in the cytosol. 4-Carboxymuconolactone carboxy-lyase (EC 4.1.1.44), encoded by 913848_._6_._peg_._1054.
- 2 H2O + 6-Ketoxycyclohex-1-ene-1-carboxyl-CoA <-> H+ + 3-Hydroxypimelyl-CoA in the cytosol. rxn03873 (EC 3.7.1.-, 3.7.1.21), encoded by 913848_._6_._peg_._1517.
- H2O + NAD + CO2 + Quinol -> NADH + O2 + 2 H+ + 4-Hydroxybenzoate in the cytosol. 4-hydroxybenzoate,NADH:oxygen oxidoreductase (1-hydroxylating, decarboxylating) (EC 1.14.13.64), no gene assigned.